Pathway: Biosynthesis of secondary metabolites - Brevibacterium linens BS258 (part 1 of 3)
KEGG pathway bly01110
Organism: Brevibacterium linens BS258 (Prokaryotes > Bacteria > Actinomycetota > Brevibacterium)
Genes are placed on KEGG's reference pathway by orthology. The organism may not use every step.
Class: Pathway map

Valine/isoleucine biosynthesis, pyruvate => valine / 2-oxobutanoate => isoleucine (module M00019, complete in this genome)
Step 1: Pyruvate <=> (S)-2-Acetolactate. (S)-2-Acetolactate + CO2 <=> 2 Pyruvate (R00226, EC 2.2.1.6). Catalysed by acetolactate synthase I/II/III large subunit: A2T55_00365, A2T55_04090, A2T55_11350, A2T55_11640, A2T55_12240, A2T55_12860, A2T55_12870; acetolactate synthase I/III small subunit: A2T55_12235.
Step 2: (S)-2-Acetolactate <=> 3-Hydroxy-3-methyl-2-oxobutanoic acid (R05071, EC 1.1.1.86). Catalysed by ketol-acid reductoisomerase: A2T55_12230.
Step 3: 3-Hydroxy-3-methyl-2-oxobutanoic acid <=> (R)-2,3-Dihydroxy-3-methylbutanoate. (R)-2,3-Dihydroxy-3-methylbutanoate + NADP+ <=> 3-Hydroxy-3-methyl-2-oxobutanoic acid + NADPH + H+ (R04440, EC 1.1.1.86). Catalysed by ketol-acid reductoisomerase: A2T55_12230.
* Alternative to steps 2-3: (S)-2-Acetolactate => (R)-2,3-Dihydroxy-3-methylbutanoate. (R)-2,3-Dihydroxy-3-methylbutanoate + NADP+ <=> (S)-2-Acetolactate + NADPH + H+ (R04439, EC 1.1.1.86). Catalysed by ketol-acid reductoisomerase: A2T55_12230.
Step 4: (R)-2,3-Dihydroxy-3-methylbutanoate <=> 3-Methyl-2-oxobutanoic acid. (R)-2,3-Dihydroxy-3-methylbutanoate <=> 3-Methyl-2-oxobutanoic acid + H2O (R04441, EC 4.2.1.9). Catalysed by dihydroxy-acid dehydratase: A2T55_12325.
Step 5: 3-Methyl-2-oxobutanoic acid <=> L-Valine. L-Valine + 2-Oxoglutarate <=> 3-Methyl-2-oxobutanoic acid + L-Glutamate (R01214, EC 2.6.1.42). Catalysed by branched-chain amino acid aminotransferase: A2T55_12200.
Step 6: New starting compound: 2-Oxobutanoate <=> (S)-2-Aceto-2-hydroxybutanoate. Pyruvate + 2-Oxobutanoate <=> (S)-2-Aceto-2-hydroxybutanoate + CO2 (R08648, EC 2.2.1.6). Catalysed by acetolactate synthase I/II/III large subunit: A2T55_00365, A2T55_04090, A2T55_11350, A2T55_11640, A2T55_12240, A2T55_12860, A2T55_12870; acetolactate synthase I/III small subunit: A2T55_12235.
Step 7: (S)-2-Aceto-2-hydroxybutanoate <=> (R)-3-Hydroxy-3-methyl-2-oxopentanoate (R05069, EC 1.1.1.86). Catalysed by ketol-acid reductoisomerase: A2T55_12230.
Step 8: (R)-3-Hydroxy-3-methyl-2-oxopentanoate <=> (R)-2,3-Dihydroxy-3-methylpentanoate. (R)-2,3-Dihydroxy-3-methylpentanoate + NADP+ <=> (R)-3-Hydroxy-3-methyl-2-oxopentanoate + NADPH + H+ (R05068, EC 1.1.1.86). Catalysed by ketol-acid reductoisomerase: A2T55_12230.
Step 9: (R)-2,3-Dihydroxy-3-methylpentanoate <=> (S)-3-Methyl-2-oxopentanoic acid. (R)-2,3-Dihydroxy-3-methylpentanoate <=> (S)-3-Methyl-2-oxopentanoic acid + H2O (R05070, EC 4.2.1.9). Catalysed by dihydroxy-acid dehydratase: A2T55_12325.
Step 10: (S)-3-Methyl-2-oxopentanoic acid <=> L-Isoleucine. L-Isoleucine + 2-Oxoglutarate <=> (S)-3-Methyl-2-oxopentanoic acid + L-Glutamate (R02199, EC 2.6.1.42). Catalysed by branched-chain amino acid aminotransferase: A2T55_12200.

Histidine biosynthesis, PRPP => histidine (module M00026, complete in this genome)
Step 1: 5-Phospho-alpha-D-ribose 1-diphosphate <=> 1-(5-Phospho-D-ribosyl)-ATP. 1-(5-Phospho-D-ribosyl)-ATP + Diphosphate <=> ATP + 5-Phospho-alpha-D-ribose 1-diphosphate (R01071, EC 2.4.2.17). Catalysed by ATP phosphoribosyltransferase: A2T55_09845.
Step 2: 1-(5-Phospho-D-ribosyl)-ATP <=> Phosphoribosyl-AMP. 1-(5-Phospho-D-ribosyl)-ATP + H2O <=> Phosphoribosyl-AMP + Diphosphate (R04035, EC 3.6.1.31). Catalysed by phosphoribosyl-ATP pyrophosphohydrolase: hisE (A2T55_09850).
Step 3: Phosphoribosyl-AMP <=> 5-(5-Phospho-D-ribosylaminoformimino)-1-(5-phosphoribosyl)-imidazole-4-carboxamide. Phosphoribosyl-AMP + H2O <=> 5-(5-Phospho-D-ribosylaminoformimino)-1-(5-phosphoribosyl)-imidazole-4-carboxamide (R04037, EC 3.5.4.19). Catalysed by phosphoribosyl-AMP cyclohydrolase: A2T55_09820.
Step 4: 5-(5-Phospho-D-ribosylaminoformimino)-1-(5-phosphoribosyl)-imidazole-4-carboxamide <=> N-(5'-Phospho-D-1'-ribulosylformimino)-5-amino-1-(5''-phospho-D-ribosyl)-4-imidazolecarboxamide (R04640, EC 5.3.1.16). Catalysed by phosphoribosyl isomerase A: A2T55_11420.
Step 5: N-(5'-Phospho-D-1'-ribulosylformimino)-5-amino-1-(5''-phospho-D-ribosyl)-4-imidazolecarboxamide <=> D-erythro-1-(Imidazol-4-yl)glycerol 3-phosphate. N-(5'-Phospho-D-1'-ribulosylformimino)-5-amino-1-(5''-phospho-D-ribosyl)-4-imidazolecarboxamide + L-Glutamine <=> D-erythro-1-(Imidazol-4-yl)glycerol 3-phosphate + 1-(5'-Phosphoribosyl)-5-amino-4-imidazolecarboxamide + L-Glutamate (R04558, EC 4.3.2.10). Catalysed by imidazole glycerol-phosphate synthase subunit HisF: A2T55_09825; imidazole glycerol-phosphate synthase subunit HisH: A2T55_11425.
Step 6: D-erythro-1-(Imidazol-4-yl)glycerol 3-phosphate <=> 3-(Imidazol-4-yl)-2-oxopropyl phosphate. D-erythro-1-(Imidazol-4-yl)glycerol 3-phosphate <=> 3-(Imidazol-4-yl)-2-oxopropyl phosphate + H2O (R03457, EC 4.2.1.19). Catalysed by imidazoleglycerol-phosphate dehydratase: A2T55_11435.
Step 7: 3-(Imidazol-4-yl)-2-oxopropyl phosphate <=> L-Histidinol phosphate. L-Histidinol phosphate + 2-Oxoglutarate <=> 3-(Imidazol-4-yl)-2-oxopropyl phosphate + L-Glutamate (R03243, EC 2.6.1.9). Catalysed by histidinol-phosphate aminotransferase: A2T55_04555, A2T55_11440, A2T55_12845.
Step 8: L-Histidinol phosphate <=> L-Histidinol. L-Histidinol phosphate + H2O <=> L-Histidinol + Orthophosphate (R03013, EC 3.1.3.15). Catalysed by histidinol-phosphatase: A2T55_08055.
Step 9: L-Histidinol <=> L-Histidinal. L-Histidinol + NAD+ <=> L-Histidinal + NADH + H+ (R03012, EC 1.1.1.23). Catalysed by histidinol dehydrogenase: A2T55_10580.
Step 10: L-Histidinal <=> L-Histidine. L-Histidinal + H2O + NAD+ <=> L-Histidine + NADH + H+ (R01163, EC 1.1.1.23). Catalysed by histidinol dehydrogenase: A2T55_10580.

Riboflavin biosynthesis, plants and bacteria, GTP => riboflavin/FMN/FAD (module M00125, complete in this genome)
Step 1: GTP <=> 2,5-Diamino-6-(5-phospho-D-ribosylamino)pyrimidin-4(3H)-one. GTP + 4 H2O <=> Formate + 2,5-Diamino-6-(5-phospho-D-ribosylamino)pyrimidin-4(3H)-one + 2 Orthophosphate (R00425, EC 3.5.4.25). Catalysed by 3,4-dihydroxy 2-butanone 4-phosphate synthase / GTP cyclohydrolase II: A2T55_16045.
Step 2: 2,5-Diamino-6-(5-phospho-D-ribosylamino)pyrimidin-4(3H)-one <=> 5-Amino-6-(5'-phosphoribosylamino)uracil. 2,5-Diamino-6-(5-phospho-D-ribosylamino)pyrimidin-4(3H)-one + H2O <=> 5-Amino-6-(5'-phosphoribosylamino)uracil + Ammonia (R03459, EC 3.5.4.26). Catalysed by diaminohydroxyphosphoribosylaminopyrimidine deaminase / 5-amino-6-(5-phosphoribosylamino)uracil reductase: A2T55_16035.
Step 3: 5-Amino-6-(5'-phosphoribosylamino)uracil <=> 5-Amino-6-(5'-phospho-D-ribitylamino)uracil. 5-Amino-6-(5'-phospho-D-ribitylamino)uracil + NADP+ <=> 5-Amino-6-(5'-phosphoribosylamino)uracil + NADPH + H+ (R03458, EC 1.1.1.193). Catalysed by diaminohydroxyphosphoribosylaminopyrimidine deaminase / 5-amino-6-(5-phosphoribosylamino)uracil reductase: A2T55_16035.
Step 4: 5-Amino-6-(5'-phospho-D-ribitylamino)uracil <=> 5-Amino-6-(1-D-ribitylamino)uracil. 5-Amino-6-(5'-phospho-D-ribitylamino)uracil + H2O <=> 5-Amino-6-(1-D-ribitylamino)uracil + Orthophosphate (R07280, EC 3.1.3.104). Catalysed by 5-amino-6-(5-phospho-D-ribitylamino)uracil phosphatase: A2T55_15800.
Step 5: New starting compound: D-Ribulose 5-phosphate <=> L-3,4-Dihydroxybutan-2-one 4-phosphate. D-Ribulose 5-phosphate <=> L-3,4-Dihydroxybutan-2-one 4-phosphate + Formate (R07281, EC 4.1.99.12). Catalysed by 3,4-dihydroxy 2-butanone 4-phosphate synthase / GTP cyclohydrolase II: A2T55_16045.
Step 6: 5-Amino-6-(1-D-ribitylamino)uracil + L-3,4-Dihydroxybutan-2-one 4-phosphate <=> 6,7-Dimethyl-8-(D-ribityl)lumazine. 5-Amino-6-(1-D-ribitylamino)uracil + L-3,4-Dihydroxybutan-2-one 4-phosphate <=> 6,7-Dimethyl-8-(D-ribityl)lumazine + 2 H2O + Orthophosphate (R04457, EC 2.5.1.78). Catalysed by 6,7-dimethyl-8-ribityllumazine synthase: A2T55_16050.
Step 7: 6,7-Dimethyl-8-(D-ribityl)lumazine <=> Riboflavin. 2 6,7-Dimethyl-8-(D-ribityl)lumazine <=> Riboflavin + 5-Amino-6-(1-D-ribitylamino)uracil (R00066, EC 2.5.1.9). Catalysed by riboflavin synthase: A2T55_16040.
Step 8: Riboflavin <=> FMN. ATP + Riboflavin <=> ADP + FMN (R00549, EC 2.7.1.26). Catalysed by riboflavin kinase / FMN adenylyltransferase: A2T55_11675.
Step 9: FMN <=> FAD. ATP + FMN <=> Diphosphate + FAD (R00161, EC 2.7.7.2). Catalysed by riboflavin kinase / FMN adenylyltransferase: A2T55_11675.

C5 isoprenoid biosynthesis, mevalonate pathway (module M00095, complete in this genome)
Step 1: Acetyl-CoA <=> Acetoacetyl-CoA. 2 Acetyl-CoA <=> CoA + Acetoacetyl-CoA (R00238, EC 2.3.1.16, 2.3.1.9). Catalysed by acetyl-CoA C-acetyltransferase: A2T55_01530, A2T55_02190, A2T55_05085, A2T55_08250, A2T55_09425, A2T55_10810; acetyl-CoA acyltransferase: A2T55_10810, A2T55_03290.
Step 2: Acetoacetyl-CoA + Acetyl-CoA <=> (S)-3-Hydroxy-3-methylglutaryl-CoA. (S)-3-Hydroxy-3-methylglutaryl-CoA + CoA <=> Acetyl-CoA + H2O + Acetoacetyl-CoA (R01978, EC 2.3.3.10). Catalysed by hydroxymethylglutaryl-CoA synthase: A2T55_00980.
Step 3: (S)-3-Hydroxy-3-methylglutaryl-CoA <=> (R)-Mevalonate. (R)-Mevalonate + CoA + 2 NADP+ <=> (S)-3-Hydroxy-3-methylglutaryl-CoA + 2 NADPH + 2 H+ (R02082, EC 1.1.1.34). Catalysed by hydroxymethylglutaryl-CoA reductase (NADPH): A2T55_00985.
Step 4: (R)-Mevalonate <=> (R)-5-Phosphomevalonate. ATP + (R)-Mevalonate <=> ADP + (R)-5-Phosphomevalonate (R02245, EC 2.7.1.36). Catalysed by mevalonate kinase: A2T55_01005.
Step 5: (R)-5-Phosphomevalonate <=> (R)-5-Diphosphomevalonate. ATP + (R)-5-Phosphomevalonate <=> ADP + (R)-5-Diphosphomevalonate (R03245, EC 2.7.4.2). Catalysed by phosphomevalonate kinase: A2T55_00995.
Step 6: (R)-5-Diphosphomevalonate <=> Isopentenyl diphosphate. ATP + (R)-5-Diphosphomevalonate <=> ADP + Orthophosphate + Isopentenyl diphosphate + CO2 (R01121, EC 4.1.1.33). Catalysed by diphosphomevalonate decarboxylase: A2T55_01000.
Step 7: Isopentenyl diphosphate <=> Dimethylallyl diphosphate (R01123, EC 5.3.3.2). Catalysed by isopentenyl-diphosphate Delta-isomerase: A2T55_00990.

Threonine biosynthesis, aspartate => homoserine => threonine (module M00018, complete in this genome)
Step 1: L-Aspartate <=> 4-Phospho-L-aspartate. ATP + L-Aspartate <=> ADP + 4-Phospho-L-aspartate (R00480, EC 2.7.2.4). Catalysed by aspartate kinase: A2T55_04915.
Step 2: 4-Phospho-L-aspartate <=> L-Aspartate 4-semialdehyde. L-Aspartate 4-semialdehyde + Orthophosphate + NADP+ <=> 4-Phospho-L-aspartate + NADPH + H+ (R02291, EC 1.2.1.11). Catalysed by aspartate-semialdehyde dehydrogenase: A2T55_04920.
Step 3: L-Aspartate 4-semialdehyde <=> L-Homoserine. L-Homoserine + NAD+ <=> L-Aspartate 4-semialdehyde + NADH + H+ (R01773, EC 1.1.1.3). Catalysed by homoserine dehydrogenase: A2T55_08145. Alternatively: L-Homoserine + NADP+ <=> L-Aspartate 4-semialdehyde + NADPH + H+ (R01775, EC 1.1.1.3). Catalysed by homoserine dehydrogenase: A2T55_08145.
Step 4: L-Homoserine <=> O-Phospho-L-homoserine. ATP + L-Homoserine <=> ADP + O-Phospho-L-homoserine (R01771, EC 2.7.1.39). Catalysed by homoserine kinase: A2T55_08155.
Step 5: O-Phospho-L-homoserine <=> L-Threonine. O-Phospho-L-homoserine + H2O <=> L-Threonine + Orthophosphate (R01466, EC 4.2.3.1). Catalysed by threonine synthase: A2T55_08150.

Leucine biosynthesis, 2-oxoisovalerate => 2-oxoisocaproate (module M00432, complete in this genome)
Step 1: 3-Methyl-2-oxobutanoic acid + Acetyl-CoA <=> alpha-Isopropylmalate. alpha-Isopropylmalate + CoA <=> Acetyl-CoA + 3-Methyl-2-oxobutanoic acid + H2O (R01213, EC 2.3.3.13). Catalysed by 2-isopropylmalate synthase: A2T55_10355.
Step 2: alpha-Isopropylmalate <=> (2R,3S)-3-Isopropylmalate. alpha-Isopropylmalate <=> 2-Isopropylmaleate + H2O (R03968, EC 4.2.1.33). Catalysed by 3-isopropylmalate/(R)-2-methylmalate dehydratase large subunit: A2T55_12055; 3-isopropylmalate/(R)-2-methylmalate dehydratase small subunit: A2T55_12050. Then: (2R,3S)-3-Isopropylmalate <=> 2-Isopropylmaleate + H2O (R04001, EC 4.2.1.33). Catalysed by 3-isopropylmalate/(R)-2-methylmalate dehydratase large subunit: A2T55_12055; 3-isopropylmalate/(R)-2-methylmalate dehydratase small subunit: A2T55_12050.
Step 3: (2R,3S)-3-Isopropylmalate => 4-Methyl-2-oxopentanoate. (2R,3S)-3-Isopropylmalate + NAD+ <=> (2S)-2-Isopropyl-3-oxosuccinate + NADH + H+ (R04426, EC 1.1.1.85). Catalysed by 3-isopropylmalate dehydrogenase: A2T55_12205. Then: 4-Methyl-2-oxopentanoate + CO2 <=> (2S)-2-Isopropyl-3-oxosuccinate (R01652). Non-enzymatic.

C10-C20 isoprenoid biosynthesis, bacteria (module M00364, complete in this genome)
Step 1: Dimethylallyl diphosphate + Isopentenyl diphosphate <=> Geranyl diphosphate. Dimethylallyl diphosphate + Isopentenyl diphosphate <=> Diphosphate + Geranyl diphosphate (R01658, EC 2.5.1.1). Catalysed by geranylgeranyl diphosphate synthase, type I: A2T55_10720; geranylgeranyl diphosphate synthase, type II: A2T55_14055.
Step 2: Geranyl diphosphate + Isopentenyl diphosphate <=> trans,trans-Farnesyl diphosphate. Geranyl diphosphate + Isopentenyl diphosphate <=> Diphosphate + trans,trans-Farnesyl diphosphate (R02003, EC 2.5.1.10). Catalysed by geranylgeranyl diphosphate synthase, type I: A2T55_10720; geranylgeranyl diphosphate synthase, type II: A2T55_14055.
Step 3: trans,trans-Farnesyl diphosphate + Isopentenyl diphosphate <=> Geranylgeranyl diphosphate. trans,trans-Farnesyl diphosphate + Isopentenyl diphosphate <=> Diphosphate + Geranylgeranyl diphosphate (R02061, EC 2.5.1.29). Catalysed by geranylgeranyl diphosphate synthase, type I: A2T55_10720; geranylgeranyl diphosphate synthase, type II: A2T55_14055.

Cysteine biosynthesis, serine => cysteine (module M00021, complete in this genome)
Step 1: L-Serine <=> O-Acetyl-L-serine. L-Serine + Acetyl-CoA <=> O-Acetyl-L-serine + CoA (R00586, EC 2.3.1.30). Catalysed by serine O-acetyltransferase: A2T55_12350.
Step 2: O-Acetyl-L-serine + Hydrogen sulfide <=> L-Cysteine. O-Acetyl-L-serine + Hydrogen sulfide <=> L-Cysteine + Acetate (R00897, EC 2.5.1.47). Catalysed by cysteine synthase: A2T55_12355.

Menaquinone biosynthesis, chorismate (+ polyprenyl-PP) => menaquinol (module M00116, partly present)
Step 1: Chorismate <=> Isochorismate (R01717, EC 5.4.4.2). Catalysed by menaquinone-specific isochorismate synthase: A2T55_05620.
Step 2: Isochorismate <=> 2-Succinyl-5-enolpyruvyl-6-hydroxy-3-cyclohexene-1-carboxylate. Isochorismate + 2-Oxoglutarate <=> 2-Succinyl-5-enolpyruvyl-6-hydroxy-3-cyclohexene-1-carboxylate + CO2 (R08165, EC 2.2.1.9). Catalysed by 2-succinyl-5-enolpyruvyl-6-hydroxy-3-cyclohexene-1-carboxylate synthase: A2T55_05615.
Step 3: 2-Succinyl-5-enolpyruvyl-6-hydroxy-3-cyclohexene-1-carboxylate <=> (1R,6R)-6-Hydroxy-2-succinylcyclohexa-2,4-diene-1-carboxylate. Reaction R08166. No gene is listed for this step.
Step 4: (1R,6R)-6-Hydroxy-2-succinylcyclohexa-2,4-diene-1-carboxylate <=> 2-Succinylbenzoate. 2-Succinylbenzoate + H2O <=> (1R,6R)-6-Hydroxy-2-succinylcyclohexa-2,4-diene-1-carboxylate (R04031, EC 4.2.1.113). Catalysed by o-succinylbenzoate synthase: A2T55_05600, A2T55_16720.
Step 5: 2-Succinylbenzoate <=> 2-Succinylbenzoyl-CoA. ATP + 2-Succinylbenzoate + CoA <=> AMP + Diphosphate + 2-Succinylbenzoyl-CoA (R04030, EC 6.2.1.26). Catalysed by o-succinylbenzoate---CoA ligase: A2T55_05590.
Step 6: 2-Succinylbenzoyl-CoA <=> 1,4-Dihydroxy-2-naphthoyl-CoA. 2-Succinylbenzoyl-CoA <=> 1,4-Dihydroxy-2-naphthoyl-CoA + H2O (R07263, EC 4.1.3.36). Catalysed by naphthoate synthase: A2T55_00875, A2T55_05595.
Step 7: 1,4-Dihydroxy-2-naphthoyl-CoA <=> 1,4-Dihydroxy-2-naphthoate. 1,4-Dihydroxy-2-naphthoyl-CoA + H2O <=> 1,4-Dihydroxy-2-naphthoate + CoA (R07262, EC 3.1.2.28). Catalysed by 1,4-dihydroxy-2-naphthoyl-CoA hydrolase: A2T55_14285.
Step 8: 1,4-Dihydroxy-2-naphthoate + all-trans-Polyprenyl diphosphate <=> Demethylmenaquinol. all-trans-Polyprenyl diphosphate + 1,4-Dihydroxy-2-naphthoate <=> Demethylmenaquinol + Diphosphate + CO2 (R10757, EC 2.5.1.74). Catalysed by 1,4-dihydroxy-2-naphthoate polyprenyltransferase: A2T55_05585.
Step 9: Demethylmenaquinol <=> Menaquinol. Demethylmenaquinol + S-Adenosyl-L-methionine <=> Menaquinol + S-Adenosyl-L-homocysteine (R09736, EC 2.1.1.163). Catalysed by demethylmenaquinone methyltransferase / 2-methoxy-6-polyprenyl-1,4-benzoquinol methylase: A2T55_05625.

Heme biosynthesis, plants and bacteria, glutamate => heme (module M00121, partly present)
Step 1: L-Glutamate <=> L-Glutamyl-tRNA(Glu). tRNA(Glu) + L-Glutamate + ATP <=> L-Glutamyl-tRNA(Glu) + Diphosphate + AMP (R05578, EC 6.1.1.17). Catalysed by glutamyl-tRNA synthetase: A2T55_08745, A2T55_12125.
Step 2: L-Glutamyl-tRNA(Glu) <=> (S)-4-Amino-5-oxopentanoate. L-Glutamyl-tRNA(Glu) + NADPH + H+ <=> (S)-4-Amino-5-oxopentanoate + tRNA(Glu) + NADP+ (R04109, EC 1.2.1.70). Catalysed by glutamyl-tRNA reductase: A2T55_05520.
Step 3: (S)-4-Amino-5-oxopentanoate <=> 5-Aminolevulinate. 5-Aminolevulinate <=> (S)-4-Amino-5-oxopentanoate (R02272, EC 5.4.3.8). Catalysed by glutamate-1-semialdehyde 2,1-aminomutase: A2T55_05540.
Step 4: 5-Aminolevulinate <=> Porphobilinogen. 2 5-Aminolevulinate <=> Porphobilinogen + 2 H2O (R00036, EC 4.2.1.24). Catalysed by porphobilinogen synthase: A2T55_05530.
Step 5: Porphobilinogen <=> Hydroxymethylbilane. Reaction R00084. No gene is listed for this step.
Step 6: Hydroxymethylbilane <=> Uroporphyrinogen III. Hydroxymethylbilane <=> Uroporphyrinogen III + H2O (R03165, EC 4.2.1.75). Catalysed by uroporphyrinogen III methyltransferase / synthase: A2T55_05525.
Step 7: Uroporphyrinogen III <=> Coproporphyrinogen III. Uroporphyrinogen III <=> Coproporphyrinogen III + 4 CO2 (R03197, EC 4.1.1.37). Catalysed by uroporphyrinogen decarboxylase: A2T55_10430.
Step 8: Coproporphyrinogen III <=> Protoporphyrinogen IX. Reaction R03220 or R06895. No gene is listed for this step.
Step 9: Protoporphyrinogen IX <=> Protoporphyrin. Protoporphyrinogen IX + 3 Oxygen <=> Protoporphyrin + 3 Hydrogen peroxide (R03222, EC 1.3.3.4). Catalysed by protoporphyrinogen/coproporphyrinogen III oxidase: A2T55_10425.
Step 10: Protoporphyrin <=> Heme. Protoporphyrin + Fe2+ <=> Heme + 2 H+ (R00310, EC 4.98.1.1). Catalysed by protoporphyrin/coproporphyrin ferrochelatase: A2T55_10510.

C5 isoprenoid biosynthesis, non-mevalonate pathway (module M00096, partly present)
Step 1: D-Glyceraldehyde 3-phosphate + Pyruvate <=> 1-Deoxy-D-xylulose 5-phosphate. Pyruvate + D-Glyceraldehyde 3-phosphate <=> 1-Deoxy-D-xylulose 5-phosphate + CO2 (R05636, EC 2.2.1.7). Catalysed by 1-deoxy-D-xylulose-5-phosphate synthase: A2T55_10445.
Step 2: 1-Deoxy-D-xylulose 5-phosphate <=> 2-C-Methyl-D-erythritol 4-phosphate. 2-C-Methyl-D-erythritol 4-phosphate + NADP+ <=> 1-Deoxy-D-xylulose 5-phosphate + NADPH + H+ (R05688, EC 1.1.1.267). Catalysed by 1-deoxy-D-xylulose-5-phosphate reductoisomerase: A2T55_11775.
Step 3: 2-C-Methyl-D-erythritol 4-phosphate <=> 4-(Cytidine 5'-diphospho)-2-C-methyl-D-erythritol. Reaction R05633. No gene is listed for this step.
Step 4: 4-(Cytidine 5'-diphospho)-2-C-methyl-D-erythritol <=> 2-Phospho-4-(cytidine 5'-diphospho)-2-C-methyl-D-erythritol. 4-(Cytidine 5'-diphospho)-2-C-methyl-D-erythritol + ATP <=> 2-Phospho-4-(cytidine 5'-diphospho)-2-C-methyl-D-erythritol + ADP (R05634, EC 2.7.1.148). Catalysed by 4-diphosphocytidyl-2-C-methyl-D-erythritol kinase: A2T55_13105.
Step 5: 2-Phospho-4-(cytidine 5'-diphospho)-2-C-methyl-D-erythritol <=> 2-C-Methyl-D-erythritol 2,4-cyclodiphosphate. 2-Phospho-4-(cytidine 5'-diphospho)-2-C-methyl-D-erythritol <=> 2-C-Methyl-D-erythritol 2,4-cyclodiphosphate + CMP (R05637, EC 4.6.1.12). Catalysed by 2-C-methyl-D-erythritol 2,4-cyclodiphosphate synthase: A2T55_14945.
Step 6: 2-C-Methyl-D-erythritol 2,4-cyclodiphosphate <=> 1-Hydroxy-2-methyl-2-butenyl 4-diphosphate. 2-C-Methyl-D-erythritol 2,4-cyclodiphosphate + 2 Reduced ferredoxin <=> 1-Hydroxy-2-methyl-2-butenyl 4-diphosphate + H2O + 2 Oxidized ferredoxin (R08689, EC 1.17.7.1). Catalysed by (E)-4-hydroxy-3-methylbut-2-enyl-diphosphate synthase: A2T55_11760. Alternatively: 1-Hydroxy-2-methyl-2-butenyl 4-diphosphate + H2O + Oxidized flavodoxin <=> 2-C-Methyl-D-erythritol 2,4-cyclodiphosphate + Reduced flavodoxin (R10859, EC 1.17.7.3). Catalysed by (E)-4-hydroxy-3-methylbut-2-enyl-diphosphate synthase: A2T55_11760.
Step 7: 1-Hydroxy-2-methyl-2-butenyl 4-diphosphate <=> Isopentenyl diphosphate. 1-Hydroxy-2-methyl-2-butenyl 4-diphosphate + 2 Reduced ferredoxin + 2 H+ <=> Isopentenyl diphosphate + 2 Oxidized ferredoxin + H2O (R05884, EC 1.17.7.4). Catalysed by 4-hydroxy-3-methylbut-2-en-1-yl diphosphate reductase: A2T55_07350.
Step 8: Isopentenyl diphosphate <=> Dimethylallyl diphosphate. Reaction R01123 (A2T55_00990), as in step 7 of module M00095.

Lysine biosynthesis, DAP aminotransferase pathway, aspartate => lysine (module M00527, partly present)
Step 1: L-Aspartate <=> 4-Phospho-L-aspartate. Reaction R00480 (A2T55_04915), as in step 1 of module M00018.
Step 2: 4-Phospho-L-aspartate <=> L-Aspartate 4-semialdehyde. Reaction R02291 (A2T55_04920), as in step 2 of module M00018.
Step 3: L-Aspartate 4-semialdehyde <=> (2S,4S)-4-Hydroxy-2,3,4,5-tetrahydrodipicolinate. L-Aspartate 4-semialdehyde + Pyruvate <=> (2S,4S)-4-Hydroxy-2,3,4,5-tetrahydrodipicolinate + H2O (R10147, EC 4.3.3.7). Catalysed by 4-hydroxy-tetrahydrodipicolinate synthase: A2T55_03265, A2T55_11585, A2T55_12515.
Step 4: (2S,4S)-4-Hydroxy-2,3,4,5-tetrahydrodipicolinate <=> 2,3,4,5-Tetrahydrodipicolinate. 2,3,4,5-Tetrahydrodipicolinate + NAD+ + H2O <=> (2S,4S)-4-Hydroxy-2,3,4,5-tetrahydrodipicolinate + NADH + H+ (R04198, EC 1.17.1.8). Catalysed by 4-hydroxy-tetrahydrodipicolinate reductase: A2T55_11625. Alternatively: 2,3,4,5-Tetrahydrodipicolinate + NADP+ + H2O <=> (2S,4S)-4-Hydroxy-2,3,4,5-tetrahydrodipicolinate + NADPH + H+ (R04199, EC 1.17.1.8). Catalysed by 4-hydroxy-tetrahydrodipicolinate reductase: A2T55_11625.
Step 5: 2,3,4,5-Tetrahydrodipicolinate <=> LL-2,6-Diaminoheptanedioate. Reaction R07613. No gene is listed for this step.
Step 6: LL-2,6-Diaminoheptanedioate <=> meso-2,6-Diaminoheptanedioate (R02735, EC 5.1.1.7). Catalysed by diaminopimelate epimerase: A2T55_11470.
Step 7: meso-2,6-Diaminoheptanedioate <=> L-Lysine. meso-2,6-Diaminoheptanedioate <=> L-Lysine + CO2 (R00451, EC 4.1.1.20). Catalysed by diaminopimelate decarboxylase: A2T55_08140, A2T55_15125.

Shikimate pathway, phosphoenolpyruvate + erythrose-4P => chorismate (module M00022, partly present)
Step 1: Phosphoenolpyruvate + D-Erythrose 4-phosphate <=> 2-Dehydro-3-deoxy-D-arabino-heptonate 7-phosphate. Phosphoenolpyruvate + D-Erythrose 4-phosphate + H2O <=> 2-Dehydro-3-deoxy-D-arabino-heptonate 7-phosphate + Orthophosphate (R01826, EC 2.5.1.54). Catalysed by 3-deoxy-7-phosphoheptulonate synthase: A2T55_10740.
Step 2: 2-Dehydro-3-deoxy-D-arabino-heptonate 7-phosphate <=> 3-Dehydroquinate. 2-Dehydro-3-deoxy-D-arabino-heptonate 7-phosphate <=> 3-Dehydroquinate + Orthophosphate (R03083, EC 4.2.3.4). Catalysed by 3-dehydroquinate synthase: A2T55_09950.
Step 3: 3-Dehydroquinate <=> 3-Dehydroshikimate. 3-Dehydroquinate <=> 3-Dehydroshikimate + H2O (R03084, EC 4.2.1.10). Catalysed by 3-dehydroquinate dehydratase I: A2T55_16765; 3-dehydroquinate dehydratase II: A2T55_15550.
Step 4: 3-Dehydroshikimate <=> Shikimate. Reaction R02413. No gene is listed for this step.
Step 5: Shikimate <=> Shikimate 3-phosphate. ATP + Shikimate <=> ADP + Shikimate 3-phosphate (R02412, EC 2.7.1.71). Catalysed by shikimate kinase: A2T55_09955.
Step 6: Shikimate 3-phosphate <=> 5-O-(1-Carboxyvinyl)-3-phosphoshikimate. Phosphoenolpyruvate + Shikimate 3-phosphate <=> Orthophosphate + 5-O-(1-Carboxyvinyl)-3-phosphoshikimate (R03460, EC 2.5.1.19). Catalysed by 3-phosphoshikimate 1-carboxyvinyltransferase: A2T55_08065.
Step 7: 5-O-(1-Carboxyvinyl)-3-phosphoshikimate <=> Chorismate. 5-O-(1-Carboxyvinyl)-3-phosphoshikimate <=> Chorismate + Orthophosphate (R01714, EC 4.2.3.5). Catalysed by chorismate synthase: A2T55_09960.

Tryptophan biosynthesis, chorismate => tryptophan (module M00023, partly present)
Step 1: Chorismate <=> Anthranilate. Chorismate + Ammonia <=> Anthranilate + Pyruvate + H2O (R00985, EC 4.1.3.27). Catalysed by anthranilate synthase component I: A2T55_09815. Alternatively: Chorismate + L-Glutamine <=> Anthranilate + Pyruvate + L-Glutamate (R00986, EC 4.1.3.27). Catalysed by anthranilate synthase component I: A2T55_09815.
Step 2: Anthranilate <=> N-(5-Phospho-D-ribosyl)anthranilate. N-(5-Phospho-D-ribosyl)anthranilate + Diphosphate <=> Anthranilate + 5-Phospho-alpha-D-ribose 1-diphosphate (R01073, EC 2.4.2.18). Catalysed by anthranilate phosphoribosyltransferase: A2T55_09080.
Step 3: N-(5-Phospho-D-ribosyl)anthranilate <=> 1-(2-Carboxyphenylamino)-1-deoxy-D-ribulose 5-phosphate (R03509, EC 5.3.1.24). Catalysed by phosphoribosyl isomerase A: A2T55_11420.
